Tetrahydrobiopterin metabolism in Staphylococcus aureus M1063
Subsystem of AGORA2 Staphylococcus aureus M1063, a genome-scale metabolic model of Staphylococcus aureus M1063, version 2.01. It holds 3 reactions and 2 genes.

1. 6, 7-Dihydropteridine Reductase, EC 1.5.1.34
   6,7-dihydrobiopterin + H+ + NADH → NAD+ + 5,6,7,8-tetrahydrobiopterin  (cytosol)
   Genes: U5G_RS07535

2. GTP Cyclohydrolase I, EC 3.5.4.16
   GTP + H2O → 7,8-dihydroneopterin 3-triphosphate(4-) + Formate + H+  (cytosol)
   Genes: 1158463.3.1273_2.peg

3. NADPH:6, 7-Dihydropteridine Oxidoreductase Ec:1.5.1.34
   6,7-dihydrobiopterin + H+ + NADPH → NADP+ + 5,6,7,8-tetrahydrobiopterin  (cytosol)
   Genes: U5G_RS07535

Genes: U5G_RS07535, 1158463.3.1273_2.peg